N-glycan degradation in Escherichia coli O104 H4 str Ec12 0466
Subsystem of AGORA2 Escherichia coli O104 H4 str Ec12 0466, a genome-scale metabolic model of Escherichia coli O104 H4 str Ec12 0466, version 2.01. It holds 7 reactions and 7 genes.

1. CMP-N-acetylneuraminate:alpha-N-acetylneuraminyl-2,3-beta-D-galactoside alpha-2,8-N-acetylneuraminyltransferase
   CMP-N-acetyl-beta-neuraminate(2-) + alpha-N-acetylneuraminosyl-(2->3)-beta-D-galactosyl-(1->4)-beta-D-glucosylceramide(1-) ⇌ CMP + GD3 + H+  (cytosol)
   Genes: WP_000347235.1 or AK818_RS21105

2. CMP-N-acetylneuraminate:alpha-N-acetylneuraminyl-2,3-beta-D-galactoside alpha-2,8-N-acetylneuraminyltransferase
   alpha-N-Acetylneuraminyl-2,3-beta-D-galactosyl-R + CMP-N-acetyl-beta-neuraminate(2-) ⇌ alpha-N-Acetylneuraminyl-2,8-alpha-N-acetylneuraminyl-2,3-beta-D- galactosyl-R + CMP + H+  (cytosol)
   Genes: WP_000347235.1 or AK818_RS21105

3. Acylneuraminyl hydrolase
   N-acetylneuraminate + GT1b ⇌ GQ1 + H2O  (cytosol)
   Genes: WP_000871517.1

4. Acylneuraminyl hydrolase
   N-acetylneuraminate + D-galactosyl-N-acylsphingosine + H+ ⇌ N-Acetylneuraminyl-Galactosylceramide + H2O  (cytosol)
   Genes: WP_000871517.1

5. beta-L-galactose-1-phosphate phosphohydrolase
   D-galactopyranose 1-phosphate + H2O ⇌ L-Galactose + phosphate  (cytosol)
   Genes: WP_001299673.1

6. D-Galactosyl-N-acetyl-D-galactosaminyl-(N-acetylneuraminyl)-D- galactosyl-D-glucosylceramide galactohydrolase
   ganglioside GM1 + H2O ⇌ N-Acetyl-D-galactosaminyl-1,4-beta-N-acetylneuraminyl-2,3-alpha-D- galactosyl-1,4-beta-D-glucosylceramide + D-Galactose  (cytosol)
   Genes: AK818_RS20740

7. UDP-alpha-D-galactose:D-galactosyl-(1->4)-beta-D-glucosyl-R 3-beta-galactosyltransferase
   D-Galactosyl-1,4-beta-D-glucosyl-R + UDP-D-galactose(2-) ⇌ D-Galactosyl-1,3-beta-D-galactosyl-1,4-beta-D-glucosyl-R + H+ + UDP  (cytosol)
   Genes: WP_000139667.1 or AK818_RS19795